Exchange and demand reactions in [Eubacterium] sp. CAG:115 (metagenomic species pangenome msp_0047)
Subsystem of Gut microbiome atlas model msp_0047, a genome-scale metabolic model of [Eubacterium] sp. CAG:115 (metagenomic species pangenome msp_0047). It holds 146 reactions.

Boundary reactions, boundary, both ways: Cl-; Cu2+; Mg; Ca2+; H2O; H2; Fe2+; fe3; L-Alanine; L-Arginine; L-Asparagine; L-Aspartate; L-Cysteine; L-Glutamate; L-Glutamine; L-Histidine; L-Isoleucine; L-Leucine; L-Lysine; L-Methionine; L-Phenylalanine; L-Threonine; L-Tryptophan; L-Tyrosine; L-Valine; Glycine; L-Proline; Mn2+; Co2+; Folate; H+; Zn2+; L-Serine.

Boundary reactions, boundary, closed by default: Sulfate; Nitrite; O2; H2S; Amylotriose; BIOT; Cytidine; Cytosine; D-Alanine; Deoxyguanosine; Deoxyinosine; Deoxyuridine; D-Serine; GLUM; Glycerol; GSH; Guanine; Homocysteine; L-Inositol; Ornithine; PPi; XAN; (R)-3-Hydroxybutanoate; 5'-Deoxyadenosine; Calomide; Carnosine; Cbl; Citrate; Cys-Gly; Dulcose; Glycolaldehyde; Maltohexaose; Methanol; N-Acetyl-D-glucosamine; PM; Putrescine; Sorbitol; Spermidine; Taurine; Thiamin; TRHL; Oxidized glutathione; Adenine; Nicotinamide; D-Glutamate; N-Acetyl-D-mannosamine; Siroheme; Menaquinone 7; 2-Demethylmenaquinone 8; Menaquinone 8; Ubiquinone-8; ABEE; Neu5Ac; Nicotinamide ribonucleotide; 1,2-Diacyl-sn-glycerol dioctadecanoyl; Cholesterol; L-Fucose; Arabinan; Linolenate; Amylose; Linoleate; Melitose; H2O2; Sulfite.

Boundary reactions, boundary, leaves the system: NH3; Biomass; Butyrate; D-Lactate; Ethanol; Formate; Propionate; CO2; Acetate; Succinate; (S,S)-2,3-Butanediol; BDOH; Acetaldehyde; Choline; Acetoacetate; Formaldehyde; Fumarate; indol; Arachidonate; Isovaleric acid.

Boundary reactions, boundary, enters the system: Phosphate; D-Glucose; Adenosine; AMP; Deoxyadenosine; Deoxycytidine; D-Ribose; Heme; HYXN; Inosine; LACT; L-Arabinose; Maltose; Niacin; Pyridoxal; Riboflavin; Sucrose; Thymidine; Thyminose; Uracil; Uridine; D-Arabinose; Nitrate; PAN; D-Fructose; D-Mannose; beta D-Galactose; Starch; Melibiose.